One subsystem of bin6_SPAdes_re-assembly_contigs.fa_assembly.RAST.mdl (vicru93/Community-scale-metabolic-modelling-in-AD), a genome-scale metabolic model of an organism or community that the file does not name: 7 reactions and 5 genes.
The model file names no subsystems; reactions are grouped by the subsystem or pathway that their identifiers have in BiGG, VMH, KEGG or MetaCyc, so a group may be only a fragment of its pathway.

1. acyl-[acyl-carrier-protein] synthetase  (n-C16:1), EC 6.2.1.20
   ATP + ACP + hexadecenoate -> PPi + AMP + 2 H+ + Hexadecenoyl-ACP  (cytosol)
   Genes: bin6_SPAdes_re-assembly_contigs.fa_assembly.RAST.CDS.806 and bin6_SPAdes_re-assembly_contigs.fa_assembly.RAST.CDS.806_mRNA
   MetaNetX MNXR135718

2. 3-hydroxyacyl-[acyl-carrier-protein] dehydratase (n-C12:1), EC 4.2.1.61
   (R)-3-hydroxy-cis-dodec-5-enoyl-[acyl-carrier protein] <-> H2O + trans-3-cis-5-dodecenoyl-[acyl-carrier protein]  (cytosol)
   Genes: bin6_SPAdes_re-assembly_contigs.fa_assembly.RAST.CDS.355
   MetaNetX MNXR94878

3. laurate-[acyl-carrier-protein] ligase, EC 6.2.1.20
   ATP + ddca + ACP -> PPi + AMP + H+ + Dodecanoyl-ACP  (cytosol)
   Genes: bin6_SPAdes_re-assembly_contigs.fa_assembly.RAST.CDS.806 and bin6_SPAdes_re-assembly_contigs.fa_assembly.RAST.CDS.806_mRNA
   MetaNetX MNXR117984

4. 3-hydroxyacyl-[acyl-carrier-protein] dehydratase (n-C18:0), EC 4.2.1.61
   R-3-Hydroxyoctadecanoyl-acyl-carrierprotein- <-> H2O + trans-octadec-2-enoyl-[acyl-carrier protein]  (cytosol)
   Genes: bin6_SPAdes_re-assembly_contigs.fa_assembly.RAST.CDS.355

5. enoyl-[acyl-carrier-protein] reductase (NADH) (n-C18:0), EC 1.3.1.9
   NADH + H+ + trans-octadec-2-enoyl-[acyl-carrier protein] <-> NAD + Octadecanoyl-ACP  (cytosol)
   Genes: bin6_SPAdes_re-assembly_contigs.fa_assembly.RAST.CDS.1711 and bin6_SPAdes_re-assembly_contigs.fa_assembly.RAST.CDS.1711_mRNA
   MetaNetX MNXR135785

6. acyl-[acyl-carrier-protein] synthetase  (n-C14:1), EC 6.2.1.20
   ATP + ACP + tetradecenoate -> PPi + AMP + 2 H+ + Tetradecenoyl-ACP  (cytosol)
   Genes: bin6_SPAdes_re-assembly_contigs.fa_assembly.RAST.CDS.806 and bin6_SPAdes_re-assembly_contigs.fa_assembly.RAST.CDS.806_mRNA
   MetaNetX MNXR135716

7. 3-hydroxyacyl-[acyl-carrier-protein] dehydratase (n-C14:1), EC 4.2.1.61
   (R)-3-hydroxy-cis-myristol-7-eoyl-[acyl-carrier protein] <-> H2O + trans-3-cis-7-myristoleoyl-[acyl-carrier protein]  (cytosol)
   Genes: bin6_SPAdes_re-assembly_contigs.fa_assembly.RAST.CDS.355
   MetaNetX MNXR94880

Genes: bin6_SPAdes_re-assembly_contigs.fa_assembly.RAST.CDS.806, bin6_SPAdes_re-assembly_contigs.fa_assembly.RAST.CDS.806_mRNA, bin6_SPAdes_re-assembly_contigs.fa_assembly.RAST.CDS.355, bin6_SPAdes_re-assembly_contigs.fa_assembly.RAST.CDS.1711, bin6_SPAdes_re-assembly_contigs.fa_assembly.RAST.CDS.1711_mRNA

Subsystem: Cell Envelope Biosynthesis